Marinobacter-adhaerens-HP15-M9 (27410/course-materials): Purine and Pyrimidine Biosynthesis
Organism: Marinobacter adhaerens HP15
20 reactions and 22 genes.
The model file names no subsystems; reactions are grouped by the subsystem or pathway that their identifiers have in BiGG, VMH, KEGG or MetaCyc, so a group may be only a fragment of its pathway.

reaction | equation | compartment | EC | gene rule | PMID
Adenylosuccinate synthase | L-Aspartate + GTP + IMP => N6-(1,2-Dicarboxyethyl)-AMP + GDP + 2 H+ + Phosphate | cytosol | 6.3.4.4 | KQ249_RS16605 | -
Adenylsuccinate lyase | N6-(1,2-Dicarboxyethyl)-AMP <=> AMP + Fumarate | cytosol | 4.3.2.2 | purB | -
Adenylosuccinate lyase | (S)-2-[5-Amino-1-(5-phospho-D-ribosyl)imidazole-4-carboxamido]succinate <=> 5-Amino-1-(5-Phospho-D-ribosyl)imidazole-4-carboxamide + Fumarate | cytosol | 4.3.2.2 | purB | -
Phosphoribosylaminoimidazolecarboxamide formyltransferase | 10-Formyltetrahydrofolate + 5-Amino-1-(5-Phospho-D-ribosyl)imidazole-4-carboxamide <=> 5-Formamido-1-(5-phospho-D-ribosyl)imidazole-4-carboxamide + 5,6,7,8-Tetrahydrofolate | cytosol | 2.1.2.3 | purH | -
IMP cyclohydrolase | H2O + IMP <=> 5-Formamido-1-(5-phospho-D-ribosyl)imidazole-4-carboxamide | cytosol | 3.5.4.10 | purH | -
Phosphoribosylglycinamide formyltransferase | 10-Formyltetrahydrofolate + N1-(5-Phospho-D-ribosyl)glycinamide <=> N2-Formyl-N1-(5-phospho-D-ribosyl)glycinamide + H+ + 5,6,7,8-Tetrahydrofolate | cytosol | 2.1.2.2 | purN | -
Phosphoribosylformylglycinamidine synthase | ATP + N2-Formyl-N1-(5-phospho-D-ribosyl)glycinamide + L-Glutamine + H2O => ADP + 2-(Formamido)-N1-(5-phospho-D-ribosyl)acetamidine + L-Glutamate + H+ + Phosphate | cytosol | 6.3.5.3 | KQ249_RS08515 or purL | -
Phosphoribosylaminoimidazole synthase | ATP + 2-(Formamido)-N1-(5-phospho-D-ribosyl)acetamidine => ADP + 5-amino-1-(5-phospho-D-ribosyl)imidazole + 2 H+ + Phosphate | cytosol | 6.3.3.1 | purM | -
Aspartate carbamoyltransferase | L-Aspartate + Carbamoyl phosphate => N-Carbamoyl-L-aspartate + H+ + Phosphate | cytosol | 2.1.3.2 | KQ249_RS00855 | -
Dihydroorotase | (S)-Dihydroorotate + H2O <=> N-Carbamoyl-L-aspartate + H+ | cytosol | 3.5.2.3 | pyrC or KQ249_RS00850 | -
CTP synthase (glutamine) | ATP + L-Glutamine + H2O + UTP => ADP + CTP + L-Glutamate + 2 H+ + Phosphate | cytosol | 6.3.4.2 | KQ249_RS10500 | -
Dihydoorotic acid dehydrogenase  irreversible | (S)-Dihydroorotate + O2 => Hydrogen peroxide + Orotate | cytosol | 1.3.99.11 | KQ249_RS11040 | -
Orotate phosphoribosyltransferase | Orotidine 5'-phosphate + Diphosphate <=> Orotate + 5-Phospho-alpha-D-ribose 1-diphosphate | cytosol | 2.4.2.10 | pyrE | -
Glutamine phosphoribosyldiphosphate amidotransferase | L-Glutamine + H2O + 5-Phospho-alpha-D-ribose 1-diphosphate => L-Glutamate + Diphosphate + 5-Phospho-beta-D-ribosylamine | cytosol | 2.4.2.14 | purF | -
Phosphoribosylglycinamide synthase | ATP + Glycine + 5-Phospho-beta-D-ribosylamine <=> ADP + N1-(5-Phospho-D-ribosyl)glycinamide + H+ + Phosphate | cytosol | 6.3.4.13 | purD | -
GAR transformylase-T | ATP + Formate + N1-(5-Phospho-D-ribosyl)glycinamide => ADP + N2-Formyl-N1-(5-phospho-D-ribosyl)glycinamide + H+ + Phosphate | cytosol | 2.1.2.- | purT | -
IMP dehydrogenase | H2O + IMP + NAD+ => H+ + NADH + Xanthosine 5'-phosphate | cytosol | 1.1.1.205 | guaB or KQ249_RS10410 | -
GMP synthase | ATP + L-Glutamine + H2O + Xanthosine 5'-phosphate => AMP + L-Glutamate + GMP + 2 H+ + Diphosphate | cytosol | 6.3.5.2 | guaA or KQ249_RS08630 | -
Orotidine-5'-phosphate decarboxylase | H+ + Orotidine 5'-phosphate => CO2 + UMP | cytosol | 4.1.1.23 | pyrF | -
Phosphoribosylaminoimidazolesuccinocarboxamide synthase | 5-amino-1-(5-phospho-D-ribosyl)imidazole-4-carboxylate + L-Aspartate + ATP => (S)-2-[5-Amino-1-(5-phospho-D-ribosyl)imidazole-4-carboxamido]succinate + ADP + H+ + Phosphate | cytosol | 6.3.2.6 | purC | -

Genes: purB, KQ249_RS16605, purH, KQ249_RS00855, KQ249_RS10500, KQ249_RS11040, pyrC, KQ249_RS00850, purN, purT, purF, guaA, KQ249_RS08630, guaB, KQ249_RS10410, pyrF, pyrE, purD, purM, purC, KQ249_RS08515, purL